KBase model GCF_000444875.1: Benzoate degradation
Organism: Streptomyces collinus Tu 365
6 reactions and 11 genes.
The model file names no subsystems; reactions are grouped by the subsystem or pathway that their identifiers have in BiGG, VMH, KEGG or MetaCyc, so a group may be only a fragment of its pathway.

- NADP + (S)-3-Hydroxybutyryl-CoA <=> NADPH + H+ + Acetoacetyl-CoA in the cytosol. (S)-3-Hydroxybutanoyl-CoA:NADP+ oxidoreductase (EC 1.1.1.157), encoded by B446_RS29875 and B446_RS25345 and B446_RS08185 and B446_RS03095.
- O2 + Protocatechuate => 2 H+ + 3-Carboxy-cis,cis-muconate in the cytosol. Protocatechuate:oxygen 3,4-oxidoreductase (decyclizing) (EC 1.13.11.3), encoded by B446_RS30675 or B446_RS30680.
- 4-Carboxymuconolactone <=> H+ + 3-Carboxy-cis,cis-muconate in the cytosol. 2-Carboxy-2,5-dihydro-5-oxofuran-2-acetate lyase (decyclizing) (EC 5.5.1.2), encoded by B446_RS30670.
- H+ + 4-Carboxymuconolactone => CO2 + 3-oxoadipate-enol-lactone in the cytosol. 4-Carboxymuconolactone carboxy-lyase (EC 4.1.1.44), encoded by B446_RS30665 and B446_RS02550.
- H2O + 3-oxoadipate-enol-lactone => H+ + 3-Oxoadipate in the cytosol. 4-Carboxymethylbut-3-en-4-olide enol-lactonohydrolase (EC 3.1.1.24), encoded by B446_RS30665 and B446_RS29505.
- 2-Hydroxymuconate => 4-Oxalocrotonate in the cytosol. 4-oxalocrotonate tautomerase (EC 5.3.2.-, 5.3.2.6), encoded by B446_RS29190.